# Cardiolipin Biosynthesis CL(18:3(6Z,9Z,12Z)/20:0/20:0/20:4(5Z,8Z,11Z,14Z)) (SMP0086455, PW087474)

Organism: Caenorhabditis elegans
Category: Metabolite Pathway / Metabolic

## Reactions and transport
1. NADH + Dihydroxyacetone phosphate + Hydrogen Ion => NAD + Glycerol 3-phosphate; catalyst: Glycerol-3-phosphate dehydrogenase [NAD(+)], cytoplasmic (gpdh-2)
2. gamma-Linolenoyl-CoA + Glycerol 3-phosphate => Coenzyme A + LPA(18:3(6Z,9Z,12Z)/0:0); catalyst: Probable glycerol-3-phosphate acyltransferase, mitochondrial (acl-6)
3. Eicosanoyl-CoA + LPA(18:3(6Z,9Z,12Z)/0:0) => Coenzyme A + PA(18:3(6Z,9Z,12Z)/20:0); catalyst: Putative 1-acyl-sn-glycerol-3-phosphate acyltransferase acl-1 (acl-1)
4. Transport: PA(18:3(6Z,9Z,12Z)/20:0) [Mitochondrial Outer Membrane] => PA(18:3(6Z,9Z,12Z)/20:0) [Mitochondrial Inner Membrane]
5. Cytidine triphosphate + PA(18:3(6Z,9Z,12Z)/20:0) => CDP-DG(18:3(6Z,9Z,12Z)/20:0) + Pyrophosphate; catalyst: Phosphatidate cytidylyltransferase (cdgs-1); EC 2.7.7.41
6. CDP-DG(18:3(6Z,9Z,12Z)/20:0) + Glycerol 3-phosphate => Cytidine monophosphate + PGP(18:3(6Z,9Z,12Z)/20:0); catalyst: CDP-diacylglycerol--glycerol-3-phosphate 3-phosphatidyltransferase (pgs-1); EC 2.7.8.5
7. Water + PGP(18:3(6Z,9Z,12Z)/20:0) => Phosphate + PG(18:3(6Z,9Z,12Z)/20:0); catalyst: Uncharacterized protein (F13D11.3)
8. CDP-DG(20:0/20:4(5Z,8Z,11Z,14Z)) + PG(18:3(6Z,9Z,12Z)/20:0) => Cytidine monophosphate + CL(18:3(6Z,9Z,12Z)/20:0/20:0/20:4(5Z,8Z,11Z,14Z)); catalyst: Probable cardiolipin synthase (CMP-forming) (crls-1)

## Linked pathways
Glycolysis via Dihydroxyacetone phosphate

## Proteins
Probable glycerol-3-phosphate dehydrogenase 2 (gpdh-2, P34517); Probable cardiolipin synthase (CMP-forming) (crls-1, O01916); Uncharacterized protein (F13D11.3, Q19388); CDP-diacylglycerol--glycerol-3-phosphate 3-phosphatidyltransferase (pgs-1, Q9BL79); Phosphatidate cytidylyltransferase (cdgs-1, P53439); Putative 1-acyl-sn-glycerol-3-phosphate acyltransferase acl-1 (acl-1, Q93841); Probable glycerol-3-phosphate acyltransferase, mitochondrial (acl-6, Q22949)

## Metabolites
CDP-DG(18:3(6Z,9Z,12Z)/20:0); CDP-DG(20:0/20:4(5Z,8Z,11Z,14Z)); CL(18:3(6Z,9Z,12Z)/20:0/20:0/20:4(5Z,8Z,11Z,14Z)); Coenzyme A; Cytidine monophosphate; Cytidine triphosphate; Dihydroxyacetone phosphate; Eicosanoyl-CoA; Glycerol 3-phosphate; Hydrogen Ion; LPA(18:3(6Z,9Z,12Z)/0:0); NAD; NADH; PA(18:3(6Z,9Z,12Z)/20:0); PG(18:3(6Z,9Z,12Z)/20:0); PGP(18:3(6Z,9Z,12Z)/20:0); Phosphate; Pyrophosphate; Water; gamma-Linolenoyl-CoA

## Summary
Cardiolipin (CL) is an important component of the inner mitochondrial membrane where it constitutes about 20% of the total lipid composition. It is essential for the optimal function of numerous enzymes that are involved in mitochondrial energy metabolism (Wikipedia). Cardiolipin biosynthesis occurs mainly in the mitochondria, but there also exists an alternative synthesis route for CDP-diacylglycerol that takes place in the endoplasmic reticulum. This second route may supplement this pathway. All membrane-localized enzymes are coloured dark green in the image. First, dihydroxyacetone phosphate (or glycerone phosphate) from glycolysis is used by the cytosolic enzyme glycerol-3-phosphate dehydrogenase [NAD(+)] to synthesize sn-glycerol 3-phosphate. Second, the mitochondrial outer membrane enzyme glycerol-3-phosphate acyltransferase esterifies an acyl-group to the sn-1 position of sn-glycerol 3-phosphate to form 1-acyl-sn-glycerol 3-phosphate (lysophosphatidic acid or LPA). Third, the enzyme 1-acyl-sn-glycerol-3-phosphate acyltransferase converts LPA into phosphatidic acid (PA or 1,2-diacyl-sn-glycerol 3-phosphate) by esterifying an acyl-group to the sn-2 position of the glycerol backbone. PA is then transferred to the inner mitochondrial membrane to continue cardiolipin synthesis. Fourth, magnesium-dependent phosphatidate cytidylyltransferase catalyzes the conversion of PA into CDP-diacylglycerol. Fifth, CDP-diacylglycerol--glycerol-3-phosphate 3-phosphatidyltransferase synthesizes phosphatidylglycerophosphate (PGP). Sixth, phosphatidylglycerophosphatase and protein-tyrosine phosphatase dephosphorylates PGP to form phosphatidylglycerol (PG). Last, cardiolipin synthase catalyzes the synthesis of cardiolipin by transferring a phosphatidyl group from a second CDP-diacylglycerol to PG.

## References
PMID 22409430, PMID 28978773, PMID 26121959, PMID 7906398, PMID 9851916, PMID 24449268